ModelinRefCondition_lipidAds_c (bgoli/cbmpy-dev): Sulfolipid Biosynthesis
Organism: an organism or community that the file does not name
10 reactions.
The model file names no subsystems; reactions are grouped by the subsystem or pathway that their identifiers have in BiGG, VMH, KEGG or MetaCyc, so a group may be only a fragment of its pathway.

1. UDP-6-sulfo-6-deoxyglucose sulfohydrolase, EC 3.13.1.1
   H+ + UDPglucose + Sulfite -> H2O + UDP-6-sulfoquinovose  (cytosol)

2. sulfoquinovosyltransferase  (n-C18_2)
   H2O + 1,2-Diacyl-sn-glycerol (dioctadec-9-12-dienoyl, n-C18_2) + UDP-6-sulfoquinovose -> H+ + UDP + Sulfoquinovosyldiacylglycerol (n-C18_2)  (cytosol)

3. sulfoquinovosyltransferase  (n-C18_0)
   H2O + 1,2-Diacyl-sn-glycerol (dioctadecanoyl, n-C18_0) + UDP-6-sulfoquinovose -> H+ + UDP + Sulfoquinovosyldiacylglycerol (n-C18_0)  (cytosol)

4. sulfoquinovosyltransferase  (n-C18_1)
   H2O + 1,2-Diacyl-sn-glycerol (dioctadec-9-enoyl, n-C18_1) + UDP-6-sulfoquinovose -> H+ + UDP + Sulfoquinovosyldiacylglycerol (n-C18_1)  (cytosol)

5. sulfoquinovosyltransferase  (n-C18_4)
   H2O + 1,2-Diacyl-sn-glycerol (dioctadec-6-9-12-15-tetraenoyl, n-C18_4) + UDP-6-sulfoquinovose -> H+ + UDP + Sulfoquinovosyldiacylglycerol (n-C18_4)  (cytosol)

6. sulfoquinovosyltransferase  (n-C18_3)
   H2O + 1,2-Diacyl-sn-glycerol (dioctadec-9-12-15-trienoyl, n-C18_3) + UDP-6-sulfoquinovose -> H+ + UDP + Sulfoquinovosyldiacylglycerol (n-C18_3)  (cytosol)

7. sulfoquinovosyltransferase  (n-C16_1)
   H2O + 1,2-Diacyl-sn-glycerol (dihexadec-9-enoyl, n-C16_1) + UDP-6-sulfoquinovose -> H+ + UDP + Sulfoquinovosyldiacylglycerol (n-C16_1)  (cytosol)

8. sulfoquinovosyltransferase  (n-C16_0)
   H2O + 1,2-Diacyl-sn-glycerol (dihexadecanoyl, n-C16_0) + UDP-6-sulfoquinovose -> H+ + UDP + Sulfoquinovosyldiacylglycerol (n-C16_0)  (cytosol)

9. sulfoquinovosyltransferase  (n-C18_1)
   H2O + 1,2-Diacyl-sn-glycerol (dioctadec-11-enoyl, n-C18_1) + UDP-6-sulfoquinovose -> H+ + UDP + Sulfoquinovosyldiacylglycerol (n-C18_1)  (cytosol)

10. sulfoquinovosyltransferase  (n-C18_3)
   H2O + 1,2-Diacyl-sn-glycerol (dioctadec-6-9-12-trienoyl, n-C18_3) + UDP-6-sulfoquinovose -> H+ + UDP + Sulfoquinovosyldiacylglycerol (n-C18_3)  (cytosol)